4-hydroxymandelate degradation in Nostoc punctiforme
Subsystem of Nostoc-punctiforme (paromita98/RECONSTRUCTION-OF-GENOME-SCALE-METABOLIC-MODEL), a genome-scale metabolic model of Nostoc punctiforme. It holds 7 reactions and 6 genes.

reaction | equation | compartment | EC | gene rule | PMID
rxn01294_c0: benzoylformate carboxy-lyase (benzaldehyde-forming) | H+ + Benzoylformate → CO2 + Benzaldehyde | cytosol | 4.1.1.7 | - | -
rxn01933_c0: 4-Hydroxybenzoylformate carboxy-lyase | H+ + 4-Hydroxybenzoylformate → CO2 + p-Hydroxybenzaldehyde | cytosol | 4.1.1.7 | - | -
rxn00957_c0: 4-hydroxybenzaldehyde:NAD+ oxidoreductase | H2O + NAD + p-Hydroxybenzaldehyde ⇌ 2 H+ + NADH + 4-Hydroxybenzoate | cytosol | 1.2.1.28 | NC_010628_1_1438448_1439881 | -
rxn00962_c0: 4-hydroxybenzoate,NADPH:oxygen oxidoreductase (3-hydroxylating) | H+ + O2 + NADPH + 4-Hydroxybenzoate → H2O + NADP + Protocatechuate | cytosol | 1.14.13.2 | NC_010628_1_3399157_3397883 or NC_010628_1_4712527_4713864 or NC_010628_1_4714394_4715731 or NC_010628_1_4839132_4837792 or NC_010628_1_5487268_5485949 | -
rxn02688_c0: mandelate racemase | (S)-Mandelate ⇌ (R)-Mandelate | cytosol | 5.1.2.2 | - | -
rxn02904_c0: (S)-4-Hydroxymandelate racemase | (S)-4-Hydroxymandelate ⇌ (R)-4-Hydroxymandelate | cytosol | 5.1.2.2 | - | -
rxn07482_c0: 3-hydroxybenzaldehyde:NAD+ oxidoreductase | H2O + NAD + 3-Hydroxybenzaldehyde ⇌ 2 H+ + NADH + 3-Hydroxybenzoate | cytosol | 1.2.1.28 | NC_010628_1_1438448_1439881 | -

Genes: NC_010628_1_1438448_1439881, NC_010628_1_3399157_3397883, NC_010628_1_4712527_4713864, NC_010628_1_4714394_4715731, NC_010628_1_4839132_4837792, NC_010628_1_5487268_5485949